Pathway: Peptidoglycan biosynthesis - Limosilactobacillus fermentum IFO 3956
KEGG pathway lfe00550
Organism: Limosilactobacillus fermentum IFO 3956 (Prokaryotes > Bacteria > Bacilli > Limosilactobacillus)
Derived from the reference map by orthology, which does not show that the pathway is active here.
Class: Metabolism > Glycan biosynthesis and metabolism

[Reactions]
* UDP-N-acetyl-alpha-D-glucosamine => UDP-N-acetyl-3-(1-carboxyvinyl)-D-glucosamine. Phosphoenolpyruvate + UDP-N-acetyl-alpha-D-glucosamine <=> UDP-N-acetyl-3-(1-carboxyvinyl)-D-glucosamine + Orthophosphate (R00660, EC 2.5.1.7). Catalysed by UDP-N-acetylglucosamine 1-carboxyvinyltransferase: LAF_0203, LAF_0444.
* UDP-N-acetyl-3-(1-carboxyvinyl)-D-glucosamine => UDP-N-acetylmuramate. UDP-N-acetylmuramate + NAD+ <=> UDP-N-acetyl-3-(1-carboxyvinyl)-D-glucosamine + NADH + H+ (R03191, EC 1.3.1.98). Catalysed by UDP-N-acetylmuramate dehydrogenase: LAF_0378.
* UDP-N-acetylmuramate => UDP-N-acetylmuramoyl-L-alanine. ATP + UDP-N-acetylmuramate + L-Alanine <=> ADP + Orthophosphate + UDP-N-acetylmuramoyl-L-alanine (R03193, EC 6.3.2.8). Catalysed by UDP-N-acetylmuramate--alanine ligase: LAF_1320.
* UDP-N-acetylmuramoyl-L-alanine => UDP-N-acetylmuramoyl-L-alanyl-D-glutamate. ATP + UDP-N-acetylmuramoyl-L-alanine + D-Glutamate <=> ADP + Orthophosphate + UDP-N-acetylmuramoyl-L-alanyl-D-glutamate (R02783, EC 6.3.2.9). Catalysed by UDP-N-acetylmuramoylalanine--D-glutamate ligase: LAF_0573.
* UDP-N-acetylmuramoyl-L-alanyl-gamma-D-glutamyl-L-lysine + D-Alanyl-D-alanine => UDPMurNAc(oyl-L-Ala-D-gamma-Glu-L-Lys-D-Ala-D-Ala). ATP + UDP-N-acetylmuramoyl-L-alanyl-gamma-D-glutamyl-L-lysine + D-Alanyl-D-alanine <=> ADP + Orthophosphate + UDPMurNAc(oyl-L-Ala-D-gamma-Glu-L-Lys-D-Ala-D-Ala) (R04573, EC 6.3.2.10). Catalysed by UDP-N-acetylmuramoyl-tripeptide--D-alanyl-D-alanine ligase: LAF_0208.
* UDPMurNAc(oyl-L-Ala-D-gamma-Glu-L-Lys-D-Ala-D-Ala) + di-trans,poly-cis-Undecaprenyl phosphate => MurAc(oyl-L-Ala-D-gamma-Glu-L-Lys-D-Ala-D-Ala)-diphospho-undecaprenol. UDPMurNAc(oyl-L-Ala-D-gamma-Glu-L-Lys-D-Ala-D-Ala) + di-trans,poly-cis-Undecaprenyl phosphate <=> UMP + MurAc(oyl-L-Ala-D-gamma-Glu-L-Lys-D-Ala-D-Ala)-diphospho-undecaprenol (R05629, EC 2.7.8.13). Catalysed by phospho-N-acetylmuramoyl-pentapeptide-transferase: LAF_0572.
* MurAc(oyl-L-Ala-D-gamma-Glu-L-Lys-D-Ala-D-Ala)-diphospho-undecaprenol => Undecaprenyl-diphospho-N-acetylmuramoyl-(N-acetylglucosamine)-L-alanyl-gamma-D-glutamyl-L-lysyl-D-alanyl-D-alanine. MurAc(oyl-L-Ala-D-gamma-Glu-L-Lys-D-Ala-D-Ala)-diphospho-undecaprenol + UDP-N-acetyl-alpha-D-glucosamine <=> Undecaprenyl-diphospho-N-acetylmuramoyl-(N-acetylglucosamine)-L-alanyl-gamma-D-glutamyl-L-lysyl-D-alanyl-D-alanine + UDP (R05662, EC 2.4.1.227). Catalysed by UDP-N-acetylglucosamine--N-acetylmuramyl-(pentapeptide) pyrophosphoryl-undecaprenol N-acetylglucosamine transferase: LAF_0574.
* Undecaprenyl-diphospho-N-acetylmuramoyl-(N-acetylglucosamine)-L-alanyl-gamma-D-glutamyl-L-lysyl-D-alanyl-D-alanine => Undecaprenyl-diphospho-N-acetylmuramoyl-(N-acetylglucosamine)-L-alanyl-D-isoglutaminyl-L-lysyl-D-alanyl-D-alanine. ATP + Undecaprenyl-diphospho-N-acetylmuramoyl-(N-acetylglucosamine)-L-alanyl-gamma-D-glutamyl-L-lysyl-D-alanyl-D-alanine + Ammonia <=> ADP + Orthophosphate + Undecaprenyl-diphospho-N-acetylmuramoyl-(N-acetylglucosamine)-L-alanyl-D-isoglutaminyl-L-lysyl-D-alanyl-D-alanine (R05030, EC 6.3.5.13). Catalysed by lipid II isoglutaminyl synthase (glutamine-hydrolysing): LAF_0424; lipid II isoglutaminyl synthase (glutamine-hydrolysing): LAF_0425.
* UDP-N-acetylmuramoyl-L-alanyl-D-glutamate => UDP-N-acetylmuramoyl-L-alanyl-gamma-D-glutamyl-meso-2,6-diaminopimelate. ATP + UDP-N-acetylmuramoyl-L-alanyl-D-glutamate + meso-2,6-Diaminoheptanedioate <=> ADP + Orthophosphate + UDP-N-acetylmuramoyl-L-alanyl-gamma-D-glutamyl-meso-2,6-diaminopimelate (R02788, EC 6.3.2.13). Catalysed by UDP-N-acetylmuramoyl-L-alanyl-D-glutamate--2,6-diaminopimelate ligase: LAF_1834.
* UDP-N-acetylmuramoyl-L-alanyl-gamma-D-glutamyl-meso-2,6-diaminopimelate + D-Alanyl-D-alanine => UDP-N-acetylmuramoyl-L-alanyl-D-glutamyl-6-carboxy-L-lysyl-D-alanyl-D-alanine. ATP + UDP-N-acetylmuramoyl-L-alanyl-gamma-D-glutamyl-meso-2,6-diaminopimelate + D-Alanyl-D-alanine <=> ADP + Orthophosphate + UDP-N-acetylmuramoyl-L-alanyl-D-glutamyl-6-carboxy-L-lysyl-D-alanyl-D-alanine (R04617, EC 6.3.2.10). Catalysed by UDP-N-acetylmuramoyl-tripeptide--D-alanyl-D-alanine ligase: LAF_0208.
* UDP-N-acetylmuramoyl-L-alanyl-D-glutamyl-6-carboxy-L-lysyl-D-alanyl-D-alanine + di-trans,poly-cis-Undecaprenyl phosphate => Undecaprenyl-diphospho-N-acetylmuramoyl-L-alanyl-D-glutamyl-meso-2,6-diaminopimeloyl-D-alanyl-D-alanine. UDP-N-acetylmuramoyl-L-alanyl-D-glutamyl-6-carboxy-L-lysyl-D-alanyl-D-alanine + di-trans,poly-cis-Undecaprenyl phosphate <=> UMP + Undecaprenyl-diphospho-N-acetylmuramoyl-L-alanyl-D-glutamyl-meso-2,6-diaminopimeloyl-D-alanyl-D-alanine (R05630, EC 2.7.8.13). Catalysed by phospho-N-acetylmuramoyl-pentapeptide-transferase: LAF_0572.
* Undecaprenyl-diphospho-N-acetylmuramoyl-L-alanyl-D-glutamyl-meso-2,6-diaminopimeloyl-D-alanyl-D-alanine => Undecaprenyl-diphospho-N-acetylmuramoyl-(N-acetylglucosamine)-L-alanyl-D-glutamyl-meso-2,6-diaminopimeloyl-D-alanyl-D-alanine. Undecaprenyl-diphospho-N-acetylmuramoyl-L-alanyl-D-glutamyl-meso-2,6-diaminopimeloyl-D-alanyl-D-alanine + UDP-N-acetyl-alpha-D-glucosamine <=> Undecaprenyl-diphospho-N-acetylmuramoyl-(N-acetylglucosamine)-L-alanyl-D-glutamyl-meso-2,6-diaminopimeloyl-D-alanyl-D-alanine + UDP (R05032, EC 2.4.1.227). Catalysed by UDP-N-acetylglucosamine--N-acetylmuramyl-(pentapeptide) pyrophosphoryl-undecaprenol N-acetylglucosamine transferase: LAF_0574.
* UDP-N-acetyl-3-(1-carboxyvinyl)-D-glucosamine => UDP-N-acetylmuramate. UDP-N-acetylmuramate + NADP+ <=> UDP-N-acetyl-3-(1-carboxyvinyl)-D-glucosamine + NADPH + H+ (R03192, EC 1.3.1.98). Catalysed by UDP-N-acetylmuramate dehydrogenase: LAF_0378.
* D-Alanine <=> D-Alanyl-D-alanine. ATP + 2 D-Alanine <=> ADP + Orthophosphate + D-Alanyl-D-alanine (R01150, EC 6.3.2.4). Catalysed by D-alanine-D-alanine ligase: LAF_0451.
* di-trans,poly-cis-Undecaprenol => di-trans,poly-cis-Undecaprenyl phosphate. ATP + di-trans,poly-cis-Undecaprenol <=> ADP + di-trans,poly-cis-Undecaprenyl phosphate (R05626, EC 2.7.1.66). Catalysed by undecaprenol kinase: LAF_0839.
* trans,trans-Farnesyl diphosphate => di-trans,poly-cis-Undecaprenyl diphosphate. trans,trans-Farnesyl diphosphate + 8 Isopentenyl diphosphate <=> di-trans,poly-cis-Undecaprenyl diphosphate + 8 Diphosphate (R06447, EC 2.5.1.31). Catalysed by undecaprenyl diphosphate synthase: LAF_0718.
* di-trans,poly-cis-Undecaprenyl diphosphate => di-trans,poly-cis-Undecaprenyl phosphate. di-trans,poly-cis-Undecaprenyl diphosphate + H2O <=> di-trans,poly-cis-Undecaprenyl phosphate + Orthophosphate (R05627, EC 3.6.1.27). Catalysed by undecaprenyl-diphosphatase: LAF_1534.

[Other genes on the map]
* LAF_1184: penicillin binding protein 1A [K05366; EC 2.4.99.28, 3.4.16.4]
* LAF_1332: penicillin binding protein 2A [K12555; EC 2.4.99.28, 3.4.16.4]
* LAF_0571: penicillin binding protein 2B [K08724]
* LAF_1284: penicillin binding protein 2B [K21465]
* LAF_0109: D-alanyl-D-alanine [K07258; EC 3.4.16.4]
* LAF_1587: D-alanyl-D-alanine carboxypeptidase [K07258; EC 3.4.16.4]
